One subsystem of 45067.5 (emmamglass/PATHGENN), a genome-scale metabolic model of Legionella lansingensis: 11 reactions and 6 genes.
The model file names no subsystems; reactions are grouped by the subsystem or pathway that their identifiers have in BiGG, VMH, KEGG or MetaCyc, so a group may be only a fragment of its pathway.
The model names genes by KEGG entries, such as age:AA314_09908. These are probably homologs, not this organism's own genes.

- trans-4-Carboxymethylenebut-2-en-4-olide + H2O ⇌ Maleylacetate + H+ in the cytosol. 4-carboxymethylenebut-2-en-4-olide lactonohydrolase (EC 3.1.1.45), encoded by age:AA314_09908 or ann:EH233_18185.
- 4-Carboxymethylenebut-2-en-4-olide + H2O ⇌ H+ + Maleylacetate in the cytosol. 4-Carboxymethylenebut-2-en-4-olide lactonohydrolase (EC 3.1.1.45), encoded by age:AA314_09908 or ann:EH233_18185.
- 2,5-Dichloro-carboxymethylenebut-2-en-4-olide + H2O → 2,5-Dichloro-4-oxohex-2-enedioate + H+ in the cytosol. 4-carboxymethylenebut-2-en-4-olide lactonohydrolase (EC 3.1.1.45), encoded by age:AA314_09908 or ann:EH233_18185.
- 2,3,5-Trichlorodienelactone + H2O → 2,3,5-Trichloromaleylacetate + H+ in the cytosol. 2,3,5-trichlorodienelactone lactonohydrolase (EC 3.1.1.45), encoded by age:AA314_09908 or ann:EH233_18185.
- 3-Chloro-cis,cis-muconate + H+ ⇌ Cl- + Protoanemonin + CO2 in the cytosol. rxn03691 (EC 5.5.1.1), encoded by cgl:NCgl2318.
- 2,4,5-Trichloro-2,5-cyclohexadiene-1-ol + H2O ⇌ 2,5-Dichloro-2,5-cyclohexadiene-1,4-diol + H+ + Cl- in the cytosol. LINB2-RXN (EC 3.8.1.5), encoded by dia:Dtpsy_1592 or mii:BTJ40_09605.
- 1,3,4,6-Tetrachloro-1,4-cyclohexadiene + H2O ⇌ H+ + Cl- + 2,4,5-Trichloro-2,5-cyclohexadiene-1-ol in the cytosol. 1,3,4,6-Tetrachloro-1,4-cyclohexadiene chlorohydrolase (EC 3.8.1.5), encoded by dia:Dtpsy_1592 or mii:BTJ40_09605.
- beta-BHC + H2O ⇌ beta-2,3,4,5,6-Pentachlorocyclohexanol + H+ + Cl- in the cytosol. beta-hexachlorocyclohexane halidohydrolase (EC 3.8.1.5), encoded by dia:Dtpsy_1592 or mii:BTJ40_09605.
- H2O + beta-2,3,4,5,6-Pentachlorocyclohexanol ⇌ beta-2,3,5,6-Tetrachloro-1,4-cyclohexanediol + H+ + Cl- in the cytosol. beta-2,3,4,5,6-Pentachlorocyclohexanol halidohydrolase (EC 3.8.1.5), encoded by dia:Dtpsy_1592 or mii:BTJ40_09605.
- Protoanemonin + H2O ⇌ cis-Acetylacrylate + H+ in the cytosol. Protoanemonin lactonohydrolase (EC 3.1.1.45), encoded by age:AA314_09908 or ann:EH233_18185.
- 4-Chlorocatechol + O2 → 5-Chloro-2-hydroxymuconic semialdehyde + H+ in the cytosol. rxn03706 (EC 1.13.11.2), encoded by mmyr:MXMO3_00061.

Genes: age:AA314_09908, ann:EH233_18185, cgl:NCgl2318, dia:Dtpsy_1592, mii:BTJ40_09605, mmyr:MXMO3_00061

Subsystem: Chlorocyclohexane and chlorobenzene degradation